A KEGG organism pathway
Organism: Paenibacillus albus (Prokaryotes > Bacteria > Bacilli > Paenibacillus)
Derived from the reference map by orthology, which does not show that the pathway is active here.

[Reaction sequence 1]
(1) ADP => dADP. dADP + Thioredoxin disulfide + H2O <=> Thioredoxin + ADP (R02017, EC 1.17.4.1). Catalysed by ribonucleoside-diphosphate reductase alpha chain: EJC50_26575; ribonucleoside-diphosphate reductase beta chain: EJC50_26580.
(2) dADP <=> dATP. ATP + dADP <=> ADP + dATP (R01137, EC 2.7.4.6). Catalysed by nucleoside-diphosphate kinase: EJC50_14435, EJC50_27425.
(3) New starting compound: GDP => dGDP. dGDP + Thioredoxin disulfide + H2O <=> GDP + Thioredoxin (R02019, EC 1.17.4.1). Catalysed by ribonucleoside-diphosphate reductase alpha chain: EJC50_26575; ribonucleoside-diphosphate reductase beta chain: EJC50_26580.
(4) dGDP <=> dGTP. ATP + dGDP <=> ADP + dGTP (R01857, EC 2.7.4.6). Catalysed by nucleoside-diphosphate kinase: EJC50_14435, EJC50_27425.
(5) New starting compound: CDP => dCDP. dCDP + Thioredoxin disulfide + H2O <=> Thioredoxin + CDP (R02024, EC 1.17.4.1). Catalysed by ribonucleoside-diphosphate reductase alpha chain: EJC50_26575; ribonucleoside-diphosphate reductase beta chain: EJC50_26580.
(6) dCDP <=> dCTP. ATP + dCDP <=> ADP + dCTP (R02326, EC 2.7.4.6). Catalysed by nucleoside-diphosphate kinase: EJC50_14435, EJC50_27425.
(7) New starting compound: UDP <=> dUDP. dUDP + Thioredoxin disulfide + H2O <=> Thioredoxin + UDP (R02018, EC 1.17.4.1). Catalysed by ribonucleoside-diphosphate reductase alpha chain: EJC50_26575; ribonucleoside-diphosphate reductase beta chain: EJC50_26580.
(8) dUDP <=> dUTP. ATP + dUDP <=> ADP + dUTP (R02331, EC 2.7.4.6). Catalysed by nucleoside-diphosphate kinase: EJC50_14435, EJC50_27425.

[Reaction sequence 2]
(1) UDP <=> dUDP. Reaction R02018 (EJC50_26575, EJC50_26580), as in step 7 of reaction sequence 1.
(2) dUDP <=> dUTP. Reaction R02331 (EJC50_14435, EJC50_27425), as in step 8 of reaction sequence 1.
(3) dUTP => dUMP. dUTP + H2O <=> dUMP + Diphosphate (R02100, EC 3.6.1.23). Catalysed by dUTP diphosphatase: EJC50_15420.
(4) dUMP => dTMP. dUMP + 5,10-Methylenetetrahydrofolate <=> Dihydrofolate + dTMP (R02101, EC 2.1.1.45). Catalysed by thymidylate synthase: EJC50_21390.
(5) dTMP => dTDP. ATP + dTMP <=> ADP + dTDP (R02094, EC 2.7.4.9). Catalysed by dTMP kinase: EJC50_03760.
(6) dTDP <=> dTTP. ATP + dTDP <=> ADP + dTTP (R02093, EC 2.7.4.6). Catalysed by nucleoside-diphosphate kinase: EJC50_14435, EJC50_27425.

[Reaction sequence 3]
(1) IMP => Xanthosine 5'-phosphate. IMP + NAD+ + H2O <=> Xanthosine 5'-phosphate + NADH + H+ (R01130, EC 1.1.1.205). Catalysed by IMP dehydrogenase: guaB (EJC50_04130), EJC50_27250.
(2) Xanthosine 5'-phosphate => GMP. ATP + Xanthosine 5'-phosphate + Ammonia <=> AMP + Diphosphate + GMP (R01230, EC 6.3.5.2). Catalysed by GMP synthase (glutamine-hydrolysing): EJC50_07405. Alternatively: ATP + Xanthosine 5'-phosphate + L-Glutamine + H2O <=> AMP + Diphosphate + GMP + L-Glutamate (R01231, EC 6.3.5.2). Catalysed by GMP synthase (glutamine-hydrolysing): EJC50_07405.
(3) GMP <=> GDP. ATP + GMP <=> ADP + GDP (R00332, EC 2.7.4.8). Catalysed by guanylate kinase: EJC50_06645, EJC50_22145.
(4) GDP <=> GTP. ATP + GDP <=> ADP + GTP (R00330, EC 2.7.4.6). Catalysed by nucleoside-diphosphate kinase: EJC50_14435, EJC50_27425.

[Reaction sequence 4]
(1) IMP => N6-(1,2-Dicarboxyethyl)-AMP. GTP + IMP + L-Aspartate <=> GDP + Orthophosphate + N6-(1,2-Dicarboxyethyl)-AMP (R01135, EC 6.3.4.4). Catalysed by adenylosuccinate synthase: EJC50_03535, EJC50_22585.
(2) N6-(1,2-Dicarboxyethyl)-AMP => AMP. N6-(1,2-Dicarboxyethyl)-AMP <=> Fumarate + AMP (R01083, EC 4.3.2.2). Catalysed by adenylosuccinate lyase: purB (EJC50_07445).
(3) AMP <=> ADP. ATP + AMP <=> 2 ADP (R00127, EC 2.7.4.3). Catalysed by adenylate kinase: EJC50_01045.
(4) ADP <=> ATP. ATP + NDP <=> ADP + Nucleoside triphosphate (R00331, EC 2.7.4.6). Catalysed by nucleoside-diphosphate kinase: EJC50_14435, EJC50_27425.

[Reaction sequence 5 (genes listed for only part of it)]
(1) AMP => IMP. Reaction R00181. No gene is listed for this step.
(2) IMP => Inosine. IMP + H2O <=> Inosine + Orthophosphate (R01126, EC 3.1.3.5). Catalysed by 5'-nucleotidase: EJC50_29920; 2',3'-cyclic-nucleotide 2'-phosphodiesterase / 3'-nucleotidase / 5'-nucleotidase: EJC50_11055.
(3) From the substrate of step 1: AMP => Adenosine. AMP + H2O <=> Adenosine + Orthophosphate (R00183, EC 3.1.3.5). Catalysed by 5'-nucleotidase: EJC50_29920; 2',3'-cyclic-nucleotide 2'-phosphodiesterase / 3'-nucleotidase / 5'-nucleotidase: EJC50_11055.
(4) Adenosine => Inosine. Adenosine + H2O <=> Inosine + Ammonia (R01560, EC 3.5.4.4). Catalysed by adenosine deaminase: add (EJC50_02615); purine-nucleoside/S-methyl-5'-thioadenosine phosphorylase / adenosine deaminase: pgeF (EJC50_13395).
(5) Inosine <=> Hypoxanthine. Inosine + Orthophosphate <=> Hypoxanthine + alpha-D-Ribose 1-phosphate (R01863, EC 2.4.2.1). Catalysed by purine-nucleoside phosphorylase: EJC50_14100; purine-nucleoside/S-methyl-5'-thioadenosine phosphorylase / adenosine deaminase: pgeF; purine/pyrimidine-nucleoside phosphorylase: EJC50_27320.
(6) Hypoxanthine => Xanthine. Reaction R01768 or R01769. No gene is listed for this step.
(7) Xanthine => Urate. Reaction R02103 or R02107. No gene is listed for this step.

[Reaction sequence 6 (genes listed for only part of it)]
(1) UMP <=> UDP. ATP + UMP <=> ADP + UDP (R00158, EC 2.7.4.22). Catalysed by uridylate kinase: EJC50_15315, pyrH (EJC50_20650).
(2) UDP <=> UTP. ATP + UDP <=> ADP + UTP (R00156, EC 2.7.4.6). Catalysed by nucleoside-diphosphate kinase: EJC50_14435, EJC50_27425.
(3) UTP => CTP. Reaction R00571 or R00573. No gene is listed for this step.
(4) CTP <=> CDP. ATP + CDP <=> ADP + CTP (R00570, EC 2.7.4.6). Catalysed by nucleoside-diphosphate kinase: EJC50_14435, EJC50_27425.

[Reaction sequence 7 (genes listed for only part of it)]
(1) GMP => Guanosine. GMP + H2O <=> Guanosine + Orthophosphate (R01227, EC 3.1.3.5). Catalysed by 5'-nucleotidase: EJC50_29920; 2',3'-cyclic-nucleotide 2'-phosphodiesterase / 3'-nucleotidase / 5'-nucleotidase: EJC50_11055.
(2) Guanosine <=> Guanine. Guanosine + Orthophosphate <=> Guanine + alpha-D-Ribose 1-phosphate (R02147, EC 2.4.2.1). Catalysed by purine-nucleoside phosphorylase: EJC50_14100; purine-nucleoside/S-methyl-5'-thioadenosine phosphorylase / adenosine deaminase: pgeF; purine/pyrimidine-nucleoside phosphorylase: EJC50_27320.
(3) Guanine => Xanthine. Reaction R01676. No gene is listed for this step.
(4) Xanthine => Urate. Reaction R02103 or R02107. No gene is listed for this step.

[Further reactions]
Adenine <=> AMP. AMP + Diphosphate <=> Adenine + 5-Phospho-alpha-D-ribose 1-diphosphate (R00190, EC 2.4.2.7). Catalysed by adenine phosphoribosyltransferase: EJC50_23145.
Adenine => Hypoxanthine. Adenine + H2O <=> Hypoxanthine + Ammonia (R01244, EC 3.5.4.2). Catalysed by adenine deaminase: ade (EJC50_16860).
Hypoxanthine => IMP. IMP + Diphosphate <=> Hypoxanthine + 5-Phospho-alpha-D-ribose 1-diphosphate (R01132, EC 2.4.2.8). Catalysed by hypoxanthine phosphoribosyltransferase: hpt (EJC50_04010).
dGTP => Deoxyguanosine. dGTP + H2O <=> Deoxyguanosine + Triphosphate (R01856, EC 3.1.5.1). Catalysed by dGTPase: dgt (EJC50_21130).
dGMP => Deoxyguanosine. dGMP + H2O <=> Deoxyguanosine + Orthophosphate (R01968, EC 3.1.3.5, 3.1.3.89). Catalysed by 5'-nucleotidase: EJC50_29920; 2',3'-cyclic-nucleotide 2'-phosphodiesterase / 3'-nucleotidase / 5'-nucleotidase: EJC50_11055; 5'-deoxynucleotidase: EJC50_25685.
Deoxyguanosine <=> Guanine. Deoxyguanosine + Orthophosphate <=> Guanine + 2-Deoxy-D-ribose 1-phosphate (R01969, EC 2.4.2.1). Catalysed by purine-nucleoside phosphorylase: EJC50_14100.
Guanine => GMP. GMP + Diphosphate <=> Guanine + 5-Phospho-alpha-D-ribose 1-diphosphate (R01229, EC 2.4.2.22, 2.4.2.8). Catalysed by hypoxanthine phosphoribosyltransferase: hpt; xanthine phosphoribosyltransferase: EJC50_08230, EJC50_22755.
dGMP <=> dGDP. ATP + dGMP <=> ADP + dGDP (R02090, EC 2.7.4.8). Catalysed by guanylate kinase: EJC50_06645, EJC50_22145.
Cytosine => Uracil. Cytosine + H2O <=> Uracil + Ammonia (R00974, EC 3.5.4.1). Catalysed by cytosine/creatinine deaminase: EJC50_00020.
Uracil => UMP. UMP + Diphosphate <=> Uracil + 5-Phospho-alpha-D-ribose 1-diphosphate (R00966, EC 2.4.2.9). Catalysed by uracil phosphoribosyltransferase: EJC50_02135; pyrimidine operon attenuation protein / uracil phosphoribosyltransferase: pyrR (EJC50_13455).
UMP => Uridine. UMP + H2O <=> Uridine + Orthophosphate (R00963, EC 3.1.3.5, 3.1.3.-). Catalysed by 5'-nucleotidase: EJC50_29920; 2',3'-cyclic-nucleotide 2'-phosphodiesterase / 3'-nucleotidase / 5'-nucleotidase: EJC50_11055; pyrimidine 5'-nucleotidase: EJC50_27580.
Uridine => UMP. ATP + Uridine <=> ADP + UMP (R00964, EC 2.7.1.48). Catalysed by uridine kinase: EJC50_04485.
Uridine => UMP. GTP + Uridine <=> GDP + UMP (R00968, EC 2.7.1.48). Catalysed by uridine kinase: EJC50_04485.
Uridine <=> Uracil. Uridine + Orthophosphate <=> Uracil + alpha-D-Ribose 1-phosphate (R01876, EC 2.4.2.2, 2.4.2.3). Catalysed by pyrimidine-nucleoside phosphorylase: EJC50_14110; uridine phosphorylase: EJC50_09525; purine/pyrimidine-nucleoside phosphorylase: EJC50_27320.
CMP => Cytidine. CMP + H2O <=> Cytidine + Orthophosphate (R00511, EC 3.1.3.5, 3.1.3.-). Catalysed by 5'-nucleotidase: EJC50_29920; 2',3'-cyclic-nucleotide 2'-phosphodiesterase / 3'-nucleotidase / 5'-nucleotidase: EJC50_11055; pyrimidine 5'-nucleotidase: EJC50_27580.
Cytidine => CMP. ATP + Cytidine <=> ADP + CMP (R00513, EC 2.7.1.48). Catalysed by uridine kinase: EJC50_04485.
CMP <=> CDP. ATP + CMP <=> ADP + CDP (R00512, EC 2.7.4.25). Catalysed by CMP/dCMP kinase: EJC50_14310.
Cytidine => CMP. GTP + Cytidine <=> GDP + CMP (R00517, EC 2.7.1.48). Catalysed by uridine kinase: EJC50_04485.
Cytidine => Uridine. Cytidine + H2O <=> Uridine + Ammonia (R01878, EC 3.5.4.5). Catalysed by cytidine deaminase: cdd (EJC50_13045).
Cytidine <=> Cytosine. Cytidine + Orthophosphate <=> Cytosine + alpha-D-Ribose 1-phosphate (R02296, EC 2.4.2.2). Catalysed by pyrimidine-nucleoside phosphorylase: EJC50_14110; purine/pyrimidine-nucleoside phosphorylase: EJC50_27320.
dCMP => dUMP. dCMP + H2O <=> dUMP + Ammonia (R01663, EC 3.5.4.12). Catalysed by dCMP deaminase: EJC50_12535.
dUMP => dUDP. ATP + dUMP <=> ADP + dUDP (R02098, EC 2.7.4.9). Catalysed by dTMP kinase: EJC50_03760.
dUMP => Deoxyuridine. dUMP + H2O <=> Deoxyuridine + Orthophosphate (R02102, EC 3.1.3.5, 3.1.3.89, 3.1.3.-). Catalysed by 5'-nucleotidase: EJC50_29920; 2',3'-cyclic-nucleotide 2'-phosphodiesterase / 3'-nucleotidase / 5'-nucleotidase: EJC50_11055; 5'-deoxynucleotidase: EJC50_25685; pyrimidine 5'-nucleotidase: EJC50_27580.
Deoxyuridine => dUMP. ATP + Deoxyuridine <=> ADP + dUMP (R02099, EC 2.7.1.21). Catalysed by thymidine kinase: EJC50_18720.
dCMP => Deoxycytidine. dCMP + H2O <=> Deoxycytidine + Orthophosphate (R01664, EC 3.1.3.5, 3.1.3.89, 3.1.3.-). Catalysed by 5'-nucleotidase: EJC50_29920; 2',3'-cyclic-nucleotide 2'-phosphodiesterase / 3'-nucleotidase / 5'-nucleotidase: EJC50_11055; 5'-deoxynucleotidase: EJC50_25685; pyrimidine 5'-nucleotidase: EJC50_27580.
dCMP <=> dCDP. ATP + dCMP <=> ADP + dCDP (R01665, EC 2.7.4.25). Catalysed by CMP/dCMP kinase: EJC50_14310.
Deoxycytidine => Deoxyuridine. Deoxycytidine + H2O <=> Deoxyuridine + Ammonia (R02485, EC 3.5.4.5). Catalysed by cytidine deaminase: cdd.
dTMP => Thymidine. dTMP + H2O <=> Thymidine + Orthophosphate (R01569, EC 3.1.3.5, 3.1.3.89, 3.1.3.-). Catalysed by 5'-nucleotidase: EJC50_29920; 2',3'-cyclic-nucleotide 2'-phosphodiesterase / 3'-nucleotidase / 5'-nucleotidase: EJC50_11055; 5'-deoxynucleotidase: EJC50_25685; pyrimidine 5'-nucleotidase: EJC50_27580.
Thymidine => dTMP. ATP + Thymidine <=> ADP + dTMP (R01567, EC 2.7.1.21). Catalysed by thymidine kinase: EJC50_18720.
Thymidine <=> Thymine. Thymidine + Orthophosphate <=> Thymine + 2-Deoxy-D-ribose 1-phosphate (R01570, EC 2.4.2.2). Catalysed by pyrimidine-nucleoside phosphorylase: EJC50_14110; purine/pyrimidine-nucleoside phosphorylase: EJC50_27320.
dTTP => dTMP. dTTP + H2O <=> dTMP + Diphosphate (R11323, EC 3.6.1.-). Catalysed by nucleoside triphosphate pyrophosphatase: maf (EJC50_23360).
Adenosine <=> Adenine. Adenosine + Orthophosphate <=> Adenine + alpha-D-Ribose 1-phosphate (R01561, EC 2.4.2.1). Catalysed by purine-nucleoside phosphorylase: EJC50_14100; purine-nucleoside/S-methyl-5'-thioadenosine phosphorylase / adenosine deaminase: pgeF; purine/pyrimidine-nucleoside phosphorylase: EJC50_27320.
Xanthine => Xanthosine 5'-phosphate. Xanthosine 5'-phosphate + Diphosphate <=> Xanthine + 5-Phospho-alpha-D-ribose 1-diphosphate (R02142, EC 2.4.2.22, 2.4.2.8). Catalysed by hypoxanthine phosphoribosyltransferase: hpt; xanthine phosphoribosyltransferase: EJC50_08230, EJC50_22755.
Xanthosine 5'-phosphate => Xanthosine. Xanthosine 5'-phosphate + H2O <=> Xanthosine + Orthophosphate (R02719, EC 3.1.3.5). Catalysed by 5'-nucleotidase: EJC50_29920; 2',3'-cyclic-nucleotide 2'-phosphodiesterase / 3'-nucleotidase / 5'-nucleotidase: EJC50_11055.
Xanthosine <=> Xanthine. Xanthosine + Orthophosphate <=> Xanthine + alpha-D-Ribose 1-phosphate (R02297, EC 2.4.2.1). Catalysed by purine-nucleoside phosphorylase: EJC50_14100; purine/pyrimidine-nucleoside phosphorylase: EJC50_27320.
UTP => UMP. UTP + H2O <=> UMP + Diphosphate (R00662, EC 3.6.1.-). Catalysed by nucleoside triphosphate pyrophosphatase: maf.
CTP => CMP. CTP + H2O <=> CMP + Diphosphate (R00515, EC 3.6.1.-). Catalysed by nucleoside triphosphate pyrophosphatase: maf.
XTP => Xanthosine 5'-phosphate. XTP + H2O <=> Xanthosine 5'-phosphate + Diphosphate (R02720, EC 3.6.1.66). Catalysed by XTP/dITP diphosphohydrolase: rdgB (EJC50_23565).
dIDP <=> dITP. ATP + dIDP <=> ADP + dITP (R03530, EC 2.7.4.6). Catalysed by nucleoside-diphosphate kinase: EJC50_14435, EJC50_27425.
dITP => 2'-Deoxyinosine 5'-phosphate. dITP + H2O <=> 2'-Deoxyinosine 5'-phosphate + Diphosphate (R03531, EC 3.6.1.66). Catalysed by XTP/dITP diphosphohydrolase: rdgB.
2'-Deoxyinosine 5'-phosphate => Deoxyinosine. 2'-Deoxyinosine 5'-phosphate + H2O <=> Deoxyinosine + Orthophosphate (R12958, EC 3.1.3.5, 3.1.3.89). Catalysed by 5'-nucleotidase: EJC50_29920; 2',3'-cyclic-nucleotide 2'-phosphodiesterase / 3'-nucleotidase / 5'-nucleotidase: EJC50_11055; 5'-deoxynucleotidase: EJC50_25685.
Deoxyinosine <=> Hypoxanthine. Deoxyinosine + Orthophosphate <=> Hypoxanthine + 2-Deoxy-D-ribose 1-phosphate (R02748, EC 2.4.2.1). Catalysed by purine-nucleoside phosphorylase: EJC50_14100.
IDP <=> ITP. ATP + IDP <=> ADP + ITP (R00722, EC 2.7.4.6). Catalysed by nucleoside-diphosphate kinase: EJC50_14435, EJC50_27425.
dAMP <=> dADP. ATP + dAMP <=> ADP + dADP (R01547, EC 2.7.4.3). Catalysed by adenylate kinase: EJC50_01045.
dAMP => Deoxyadenosine. dAMP + H2O <=> Deoxyadenosine + Orthophosphate (R02088, EC 3.1.3.5, 3.1.3.89). Catalysed by 5'-nucleotidase: EJC50_29920; 2',3'-cyclic-nucleotide 2'-phosphodiesterase / 3'-nucleotidase / 5'-nucleotidase: EJC50_11055; 5'-deoxynucleotidase: EJC50_25685.
Deoxyadenosine => Deoxyinosine. Deoxyadenosine + H2O <=> Deoxyinosine + Ammonia (R02556, EC 3.5.4.4). Catalysed by adenosine deaminase: add.
Deoxyadenosine <=> Adenine. Deoxyadenosine + Orthophosphate <=> Adenine + 2-Deoxy-D-ribose 1-phosphate (R02557, EC 2.4.2.1). Catalysed by purine-nucleoside phosphorylase: EJC50_14100.

Name of this pathway: Nucleotide metabolism - Paenibacillus albus
KEGG pathway palb01232
Class: Pathway map

[Modules complete in this genome]
Adenine ribonucleotide biosynthesis, IMP => ADP,ATP (M00049)
Guanine ribonucleotide biosynthesis, IMP => GDP,GTP (M00050)
Deoxyribonucleotide biosynthesis, ADP/GDP/CDP/UDP => dATP/dGTP/dCTP/dUTP (M00053)
Pyrimidine deoxyribonucleotide biosynthesis, UDP => dTTP (M00938)
